One subsystem of The modle of strain K12 (y1zh2/the-GEM-of-Kosakonia), a genome-scale metabolic model of an organism or community that the file does not name: 385 reactions and 299 genes (part 1 of 3).
The model file names no subsystems; reactions are grouped by the subsystem or pathway that their identifiers have in BiGG, VMH, KEGG or MetaCyc, so a group may be only a fragment of its pathway.

1. 1,2 diacylglycerol transport via flipping (periplasm to cytoplasm, n-C14:0)
   1,2-Diacyl-sn-glycerol (ditetradecanoyl, n-C14:0) [periplasm] => 1,2-Diacyl-sn-glycerol (ditetradecanoyl, n-C14:0) [cytosol]

2. 1,2 diacylglycerol transport via flipping (periplasm to cytoplasm, n-C16:0)
   1,2-Diacyl-sn-glycerol (dihexadecanoyl, n-C16:0) [periplasm] => 1,2-Diacyl-sn-glycerol (dihexadecanoyl, n-C16:0) [cytosol]

3. 1,2 diacylglycerol transport via flipping (periplasm to cytoplasm, n-C18:0)
   1,2-Diacyl-sn-glycerol (dioctadecanoyl, n-C18:0) [periplasm] => 1,2-Diacyl-sn-glycerol (dioctadecanoyl, n-C18:0) [cytosol]

4. 1,2 diacylglycerol transport via flipping (periplasm to cytoplasm, n-C18:1)
   1,2-Diacyl-sn-glycerol (dioctadec-11-enoyl, n-C18:1) [periplasm] => 1,2-Diacyl-sn-glycerol (dioctadec-11-enoyl, n-C18:1) [cytosol]

5. (R)-Propane-1,2-diol facilitated transport (periplasm)
   (R)-Propane-1,2-diol [periplasm] => (R)-Propane-1,2-diol [cytosol]

6. (S)-Propane-1,2-diol facilitated transport (periplasm)
   (S)-Propane-1,2-diol [periplasm] => (S)-Propane-1,2-diol [cytosol]

7. 1,4-alpha-D-glucan transport via ABC system (periplasm)
   1,4-alpha-D-glucan [periplasm] + ATP [cytosol] + H2O [cytosol] => 1,4-alpha-D-glucan [cytosol] + ADP [cytosol] + H+ [cytosol] + Phosphate [cytosol]
   Genes: (orf01520 and orf04024 and orf04026) or (orf04023 and orf04024 and orf04025 and orf04026)

8. 2,3-diaminopropionate transport in via proton symport
   2,3-diaminopropionate [periplasm] + H+ [periplasm] => 2,3-diaminopropionate [cytosol] + H+ [cytosol]

9. 2 5 diketo D gluconate transport via proton symport  reversible  periplasm
   2,5-diketo-D-gluconate [periplasm] + H+ [periplasm] => 2,5-diketo-D-gluconate [cytosol] + H+ [cytosol]

10. 2-Acyl-sn-glycero-3-phosphatidate (n-C12:0) transporter via facilitated diffusion (periplasm)
   2-dodecanoyl-sn-glycerol 3-phosphate [periplasm] => 2-dodecanoyl-sn-glycerol 3-phosphate [cytosol]
   Genes: orf00790

11. 2-Acyl-sn-glycero-3-phosphatidate (n-C14:1) transporter via facilitated diffusion (periplasm)
   2-tetradec-7-enoyl-sn-glycerol 3-phosphate [periplasm] => 2-tetradec-7-enoyl-sn-glycerol 3-phosphate [cytosol]
   Genes: orf00790

12. 2-Acyl-sn-glycero-3-phosphatidate (n-C16:1) transporter via facilitated diffusion (periplasm)
   2-hexadec-9-enoyl-sn-glycerol 3-phosphate [periplasm] => 2-hexadec-9-enoyl-sn-glycerol 3-phosphate [cytosol]
   Genes: orf00790

13. 2-Acyl-sn-glycero-3-phosphoethanolamine (n-C12:0) transporter via facilitated diffusion (periplasm)
   2-Acyl-sn-glycero-3-phosphoethanolamine (n-C12:0) [periplasm] => 2-Acyl-sn-glycero-3-phosphoethanolamine (n-C12:0) [cytosol]
   Genes: orf00790

14. 2-Acyl-sn-glycero-3-phosphoethanolamine (n-C14:0) transporter via facilitated diffusion (periplasm)
   2-Acyl-sn-glycero-3-phosphoethanolamine (n-C14:0) [periplasm] => 2-Acyl-sn-glycero-3-phosphoethanolamine (n-C14:0) [cytosol]
   Genes: orf00790

15. 2-Acyl-sn-glycero-3-phosphoethanolamine (n-C14:1) transporter via facilitated diffusion (periplasm)
   2-Acyl-sn-glycero-3-phosphoethanolamine (n-C14:1) [periplasm] => 2-Acyl-sn-glycero-3-phosphoethanolamine (n-C14:1) [cytosol]
   Genes: orf00790

16. 2-Acyl-sn-glycero-3-phosphoethanolamine (n-C16:0) transporter via facilitated diffusion (periplasm)
   2-Acyl-sn-glycero-3-phosphoethanolamine (n-C16:0) [periplasm] => 2-Acyl-sn-glycero-3-phosphoethanolamine (n-C16:0) [cytosol]
   Genes: orf00790

17. 2-Acyl-sn-glycero-3-phosphoethanolamine (n-C16:1) transporter via facilitated diffusion (periplasm)
   2-Acyl-sn-glycero-3-phosphoethanolamine (n-C16:1) [periplasm] => 2-Acyl-sn-glycero-3-phosphoethanolamine (n-C16:1) [cytosol]
   Genes: orf00790

18. 2-Acyl-sn-glycero-3-phosphoethanolamine (n-C18:0) transporter via facilitated diffusion (periplasm)
   2-Acyl-sn-glycero-3-phosphoethanolamine (n-C18:0) [periplasm] => 2-Acyl-sn-glycero-3-phosphoethanolamine (n-C18:0) [cytosol]
   Genes: orf00790

19. 2-Acyl-sn-glycero-3-phosphoethanolamine (n-C18:1) transporter via facilitated diffusion (periplasm)
   2-Acyl-sn-glycero-3-phosphoethanolamine (n-C18:1) [periplasm] => 2-Acyl-sn-glycero-3-phosphoethanolamine (n-C18:1) [cytosol]
   Genes: orf00790

20. 2-Acyl-sn-glycero-3-phosphoglycerol (n-C12:0) transporter via facilitated diffusion (periplasm)
   2-Acyl-sn-glycero-3-phosphoglycerol (n-C12:0) [periplasm] => 2-Acyl-sn-glycero-3-phosphoglycerol (n-C12:0) [cytosol]
   Genes: orf00790

21. 2-Acyl-sn-glycero-3-phosphoglycerol (n-C14:0) transporter via facilitated diffusion (periplasm)
   2-Acyl-sn-glycero-3-phosphoglycerol (n-C14:0) [periplasm] => 2-Acyl-sn-glycero-3-phosphoglycerol (n-C14:0) [cytosol]
   Genes: orf00790

22. 2-Acyl-sn-glycero-3-phosphoglycerol (n-C14:1) transporter via facilitated diffusion (periplasm)
   2-Acyl-sn-glycero-3-phosphoglycerol (n-C14:1) [periplasm] => 2-Acyl-sn-glycero-3-phosphoglycerol (n-C14:1) [cytosol]
   Genes: orf00790

23. 2-Acyl-sn-glycero-3-phosphoglycerol (n-C16:0) transporter via facilitated diffusion (periplasm)
   2-Acyl-sn-glycero-3-phosphoglycerol (n-C16:0) [periplasm] => 2-Acyl-sn-glycero-3-phosphoglycerol (n-C16:0) [cytosol]
   Genes: orf00790

24. 2-Acyl-sn-glycero-3-phosphoglycerol (n-C16:1) transporter via facilitated diffusion (periplasm)
   2-Acyl-sn-glycero-3-phosphoglycerol (n-C16:1) [periplasm] => 2-Acyl-sn-glycero-3-phosphoglycerol (n-C16:1) [cytosol]
   Genes: orf00790

25. 2-Acyl-sn-glycero-3-phosphoglycerol (n-C18:0) transporter via facilitated diffusion (periplasm)
   2-Acyl-sn-glycero-3-phosphoglycerol (n-C18:0) [periplasm] => 2-Acyl-sn-glycero-3-phosphoglycerol (n-C18:0) [cytosol]
   Genes: orf00790

26. 2-Acyl-sn-glycero-3-phosphoglycerol (n-C18:1) transporter via facilitated diffusion (periplasm)
   2-Acyl-sn-glycero-3-phosphoglycerol (n-C18:1) [periplasm] => 2-Acyl-sn-glycero-3-phosphoglycerol (n-C18:1) [cytosol]
   Genes: orf00790

27. 2 ketogluconate transporter
   2-Dehydro-D-gluconate [periplasm] + H+ [periplasm] => 2-Dehydro-D-gluconate [cytosol] + H+ [cytosol]
   Genes: orf00161

28. 2-oxobutanoate transport out via proton symport (periplasm)
   2-Oxobutanoate [cytosol] + H+ [cytosol] => 2-Oxobutanoate [periplasm] + H+ [periplasm]

29. D Glycerate 2 phosphate phosphate antiporter periplasm
   D-Glycerate 2-phosphate [periplasm] + Phosphate [cytosol] => D-Glycerate 2-phosphate [cytosol] + Phosphate [periplasm]

30. 3 Phospho D glycerate phosphate antiporter periplasm
   3-Phospho-D-glycerate [periplasm] + Phosphate [cytosol] => 3-Phospho-D-glycerate [cytosol] + Phosphate [periplasm]

31. 3,4DHBZ1t LPAREN pp RPAREN
   3,4-Dihydroxybenzoate [periplasm] + H+ [periplasm] => 3,4-Dihydroxybenzoate [cytosol] + H+ [cytosol]
   Genes: orf02383

32. 4 hydroxyphenylacetate transport in via proton symport periplasm
   4-Hydroxyphenylacetate [periplasm] + H+ [periplasm] => 4-Hydroxyphenylacetate [cytosol] + H+ [cytosol]

33. 4-hydroxy-L-threonine transport
   4-Hydroxy-L-threonine [periplasm] + H+ [periplasm] => 4-Hydroxy-L-threonine [cytosol] + H+ [cytosol]

34. 4 Oxopentanoate transport via Na symport
   4 Oxopentanoate [periplasm] + Sodium [periplasm] => 4 Oxopentanoate [cytosol] + Sodium [cytosol]
   Genes: orf03977

35. 5-Dehydro-D-gluconate transport via proton symport, reversible (periplasm)
   5-Dehydro-D-gluconate [periplasm] + H+ [periplasm] => 5-Dehydro-D-gluconate [cytosol] + H+ [cytosol]

36. 5-Methylthio-D-ribose transport via proton symport (periplasm)
   5-Methylthio-D-ribose [cytosol] + H+ [cytosol] => 5-Methylthio-D-ribose [periplasm] + H+ [periplasm]

37. Acetoacetate transport via proton symport  (periplasm)
   Acetoacetate [periplasm] + H+ [periplasm] => Acetoacetate [cytosol] + H+ [cytosol]

38. Acetaldehyde reversible transport (periplasm)
   Acetaldehyde [periplasm] => Acetaldehyde [cytosol]
   Genes: none (spontaneous)

39. N-acetylneuraminate proton symport (periplasm)
   N-Acetylneuraminate [periplasm] + H+ [periplasm] => N-Acetylneuraminate [cytosol] + H+ [cytosol]

40. Cisaconitate transport periplasm
   Cis-Aconitate [periplasm] => Cis-Aconitate [cytosol]

41. O-Acetyl-L-serine export via facilitated transport
   O-Acetyl-L-serine [cytosol] => O-Acetyl-L-serine [periplasm]
   Genes: orf01667 or orf02196 or orf02348

42. Acetate reversible transport via proton symport (periplasm)
   Acetate [periplasm] + H+ [periplasm] => Acetate [cytosol] + H+ [cytosol]
   Genes: orf03647

43. Na+/Acetate symport (periplasm)
   Acetate [periplasm] + Sodium [periplasm] => Acetate [cytosol] + Sodium [cytosol]
   Genes: orf03978

44. Adenine transport via proton symport (reversible) (periplasm)
   Adenine [periplasm] + H+ [periplasm] => Adenine [cytosol] + H+ [cytosol]
   Genes: orf00079 or orf04326

45. Adenosine transport in via proton symport (periplasm)
   Adenosine [periplasm] + H+ [periplasm] => Adenosine [cytosol] + H+ [cytosol]
   Genes: orf00674 or orf01249 or orf02746

46. AEP transport via ABC system periplasm
   2-Aminoethylphosphonate [periplasm] + ATP [cytosol] + H2O [cytosol] => 2-Aminoethylphosphonate [cytosol] + ADP [cytosol] + H+ [cytosol] + Phosphate [cytosol]
   Genes: orf02306 or (orf03990 and orf04109)

47. Aminoimidazole riboside facilitated transport periplasm
   Aminoimidazole-riboside [periplasm] => Aminoimidazole-riboside [cytosol]

48. 2-oxoglutarate reversible transport via symport (periplasm)
   2-Oxoglutarate [periplasm] + H+ [periplasm] => 2-Oxoglutarate [cytosol] + H+ [cytosol]
   Genes: orf01074

49. D-alanyl-D-alanine (DalaDala) transport via ABC system (periplasm)
   D-Alanyl-D-alanine [periplasm] + ATP [cytosol] + H2O [cytosol] => ADP [cytosol] + D-Alanyl-D-alanine [cytosol] + H+ [cytosol] + Phosphate [cytosol]
   Genes: (orf00046 and orf01537 and orf01539) or (orf00046 and orf01537 and orf01538 and orf01539) or (orf00047 and orf03429 and orf03430 and orf03433) or (orf00175 and orf00177 and orf00178 and orf00179) or (orf00043 and orf00047 and orf03429 and orf03430 and orf03433) or (orf00175 and orf00176 and orf00177 and orf00178 and orf00179)

50. Allantoin transport in via proton symport (periplasm)
   Allantoin [periplasm] + H+ [periplasm] => Allantoin [cytosol] + H+ [cytosol]
   Genes: orf03474

51. D-allose transport via ABC system (periplasm)
   D-Allose [periplasm] + ATP [cytosol] + H2O [cytosol] => ADP [cytosol] + D-Allose [cytosol] + H+ [cytosol] + Phosphate [cytosol]
   Genes: orf04226

52. L-asparagine reversible transport via proton symport (periplasm)
   L-Asparagine [periplasm] + H+ [periplasm] => L-Asparagine [cytosol] + H+ [cytosol]
   Genes: orf02322

53. Arsenite efflux via ATP hydrolysis (periplasm), EC 3.6.3.16
   Arsenite [cytosol] + ATP [cytosol] + H2O [cytosol] => ADP [cytosol] + Arsenite [periplasm] + H+ [cytosol] + Phosphate [cytosol]
   Genes: orf01774

54. Arsenate reversible transport via symport (periplasm)
   Arsenate [periplasm] + H+ [periplasm] => Arsenate [cytosol] + H+ [cytosol]

55. L-aspartate transport via ABC system (periplasm), EC 3.6.3.21
   L-Aspartate [periplasm] + ATP [cytosol] + H2O [cytosol] => ADP [cytosol] + L-Aspartate [cytosol] + H+ [cytosol] + Phosphate [cytosol]
   Genes: (orf02560 and orf02561 and orf02562) or (orf03081 and orf03082 and orf03083) or (orf00413 and orf00414 and orf00415 and orf00416) or (orf03080 and orf03081 and orf03082 and orf03083)

56. Aspartate transport via proton symport (2 H) (periplasm)
   L-Aspartate [periplasm] + 2 H+ [periplasm] => L-Aspartate [cytosol] + 2 H+ [cytosol]
   Genes: orf00198

57. L-asparate transport via proton symport (3 H) (periplasm)
   L-Aspartate [periplasm] + 3 H+ [periplasm] => L-Aspartate [cytosol] + 3 H+ [cytosol]
   Genes: orf03924

58. L-aspartate transport in via proton symport (periplasm)
   L-Aspartate [periplasm] + H+ [periplasm] => L-Aspartate [cytosol] + H+ [cytosol]
   Genes: orf03975

59. L-aspartate uptake via facillitated diffusion
   L-Aspartate [periplasm] => L-Aspartate [cytosol]
   Genes: orf02023

60. Beta-alanine transport in via proton symport (periplasm)
   Beta-Alanine [periplasm] + H+ [periplasm] => Beta-Alanine [cytosol] + H+ [cytosol]
   Genes: orf03860 or orf04135

61. Bicarbonate transport via ABC system (periplasm)
   ATP [cytosol] + H2O [cytosol] + Bicarbonate [periplasm] => ADP [cytosol] + H+ [cytosol] + Bicarbonate [cytosol] + Phosphate [cytosol]
   Genes: orf02248 and orf02249

62. Biotin transport via proton symport (periplasm)
   Biotin [periplasm] + H+ [periplasm] => Biotin [cytosol] + H+ [cytosol]

63. Butanol transport via proton symport (periplasm)
   Butanol [periplasm] + H+ [periplasm] => Butanol [cytosol] + H+ [cytosol]

64. Butanesulfonate transport via ABC system (periplasm)
   ATP [cytosol] + Butanesulfonate [periplasm] + H2O [cytosol] => ADP [cytosol] + Butanesulfonate [cytosol] + H+ [cytosol] + Phosphate [cytosol]
   Genes: orf02810 or (orf02810 and orf02812) or (orf02810 and orf02813) or (orf02810 and orf02812 and orf02813)

65. Benzyl alcohol transport in via proton symport (periplasm)
   Benzyl alcohol [periplasm] + H+ [periplasm] => Benzyl alcohol [cytosol] + H+ [cytosol]

66. Benzaldehyde transport in via proton symport (periplasm)
   Benzaldehyde [periplasm] + H+ [periplasm] => Benzaldehyde [cytosol] + H+ [cytosol]

67. Benzoate transport in via proton symport  2H
   Benzoate [periplasm] + 2 H+ [periplasm] => Benzoate [cytosol] + 2 H+ [cytosol]

68. Cadmium (Cd+2) transport out via proton antiport (periplasm)
   Cadmium [cytosol] + H+ [periplasm] + Potassium [periplasm] => Cadmium [periplasm] + H+ [cytosol] + Potassium [cytosol]
   Genes: orf03759

69. L-Cysteinylglycine (Cys-Gly) transport via ABC system (periplasm)
   ATP [cytosol] + Cys Gly [periplasm] + H2O [cytosol] => ADP [cytosol] + Cys Gly [cytosol] + H+ [cytosol] + Phosphate [cytosol]
   Genes: (orf00047 and orf03429 and orf03430 and orf03433) or (orf00175 and orf00177 and orf00178 and orf00179) or (orf00043 and orf00047 and orf03429 and orf03430 and orf03433) or (orf00175 and orf00176 and orf00177 and orf00178 and orf00179)

70. Chloramphenicol transport via diffusion  periplasm to cytosol
   Chloramphenicol [periplasm] => Chloramphenicol [cytosol]

71. CO2 transporter via diffusion (periplasm)
   CO2 [periplasm] => CO2 [cytosol]
   Genes: none (spontaneous)

72. Cobalt transport out via proton antiporter (periplasm)
   Co2+ [cytosol] + H+ [periplasm] + Potassium [periplasm] => Co2+ [periplasm] + H+ [cytosol] + Potassium [cytosol]
   Genes: orf03759

73. Creatine transport via proton symport  reversible  periplasm
   Creatine cytosol [periplasm] + H+ [periplasm] => Creatine cytosol [cytosol] + H+ [cytosol]
   Genes: orf02177

74. L-carnitine transport via ABC system (periplasm)
   ATP [cytosol] + L-Carnitine [periplasm] + H2O [cytosol] => ADP [cytosol] + L-Carnitine [cytosol] + H+ [cytosol] + Phosphate [cytosol]
   Genes: (orf00922 and orf00923 and orf00924) or (orf02373 and orf02375 and orf02377) or (orf02375 and orf02376 and orf02377)

75. L-carnitine outward transport (H+ antiport)
   L-Carnitine [periplasm] + H+ [periplasm] => L-Carnitine [cytosol] + H+ [cytosol]
   Genes: orf03648 or orf03943

76. Carnitine/butyrobetaine antiporter (periplasm)
   L-Carnitine [periplasm] + Gamma-butyrobetaine [cytosol] => L-Carnitine [cytosol] + Gamma-butyrobetaine [periplasm]

77. Chromate transport via ABC system (periplasm)
   ATP [cytosol] + Chromate [periplasm] + H2O [cytosol] => ADP [cytosol] + Chromate [cytosol] + H+ [cytosol] + Phosphate [cytosol]

78. Cytosine transport in via proton symport (periplasm)
   Cytosine [periplasm] + H+ [periplasm] => Cytosine [cytosol] + H+ [cytosol]

79. Crotonobetaine transport via ABC system (periplasm)
   ATP [cytosol] + Crotonobetaine [periplasm] + H2O [cytosol] => ADP [cytosol] + Crotonobetaine [cytosol] + H+ [cytosol] + Phosphate [cytosol]
   Genes: orf00922 and orf00923 and orf00924

80. Cronobetaine outward transport (H+ antiport)
   Crotonobetaine [periplasm] + H+ [periplasm] => Crotonobetaine [cytosol] + H+ [cytosol]
   Genes: orf03648 or orf03943

81. Copper transport via ABC system (periplasm), EC 3.6.3.4
   ATP [cytosol] + Copper [periplasm] + H2O [cytosol] => ADP [cytosol] + Copper [cytosol] + H+ [cytosol] + Phosphate [cytosol]
   Genes: orf03667

82. Cyanate transport via proton symport  periplasm
   Hydrogen cyanide [periplasm] + H+ [periplasm] => Hydrogen cyanide [cytosol] + H+ [cytosol]
   Genes: orf02565

83. Cyanate transport via proton symport (periplasm)
   Cyanate [periplasm] + H+ [periplasm] => Cyanate [cytosol] + H+ [cytosol]

84. D-cysteine uptake via ABC system (periplasm)
   ATP [cytosol] + D-Cysteine [periplasm] + H2O [cytosol] => ADP [cytosol] + D-Cysteine [cytosol] + H+ [cytosol] + Phosphate [cytosol]

85. Cytidine transport in via proton symport (periplasm)
   Cytidine [periplasm] + H+ [periplasm] => Cytidine [cytosol] + H+ [cytosol]
   Genes: orf00674 or orf01249

86. Deoxyadenosine transport in via proton symport (periplasm)
   Deoxyadenosine [periplasm] + H+ [periplasm] => Deoxyadenosine [cytosol] + H+ [cytosol]
   Genes: orf00674 or orf01249 or orf02746

87. D-alanine transport in via proton symport (periplasm)
   D-Alanine [periplasm] + H+ [periplasm] => D-Alanine [cytosol] + H+ [cytosol]
   Genes: orf03860 or orf04135

88. M-diaminopimelic acid ABC transport (periplasm)
   Meso-2,6-Diaminoheptanedioate [periplasm] + ATP [cytosol] + H2O [cytosol] => Meso-2,6-Diaminoheptanedioate [cytosol] + ADP [cytosol] + H+ [cytosol] + Phosphate [cytosol]
   Genes: orf01715

89. Deoxycytidine transport in via proton symport (periplasm)
   Deoxycytidine [periplasm] + H+ [periplasm] => Deoxycytidine [cytosol] + H+ [cytosol]
   Genes: orf00674 or orf01249 or orf02746

90. 2-dehydro-3-deoxy-D-gluconate transport via proton symport, reversible (periplasm)
   2-Dehydro-3-deoxy-D-gluconate [periplasm] + H+ [periplasm] => 2-Dehydro-3-deoxy-D-gluconate [cytosol] + H+ [cytosol]
   Genes: orf03944

91. Deoxyguanosine transport in via proton symport (periplasm)
   Deoxyguanosine [periplasm] + H+ [periplasm] => Deoxyguanosine [cytosol] + H+ [cytosol]
   Genes: orf00674

92. Dihydroxyacetone transport via facilitated diffusion (periplasm)
   Dihydroxyacetone [periplasm] => Dihydroxyacetone [cytosol]

93. Deoxyinosine transport in via proton symport (periplasm)
   Deoxyinosine [periplasm] + H+ [periplasm] => Deoxyinosine [cytosol] + H+ [cytosol]
   Genes: orf00674

94. Deoxy D ribose transport via proton symport periplasm
   Deoxyribose [periplasm] + H+ [periplasm] => Deoxyribose [cytosol] + H+ [cytosol]

95. D-serine transport in via proton symport (periplasm)
   H+ [periplasm] + D-Serine [periplasm] => H+ [cytosol] + D-Serine [cytosol]
   Genes: orf03860 or orf04135

96. Deoxyuridine transport in via proton symport (periplasm)
   Deoxyuridine [periplasm] + H+ [periplasm] => Deoxyuridine [cytosol] + H+ [cytosol]
   Genes: orf00674 or orf01249 or orf02746

97. 1-deoxy-d-xyluose transport
   1-deoxy-D-xylulose [periplasm] + H+ [periplasm] => 1-deoxy-D-xylulose [cytosol] + H+ [cytosol]

98. D-lactate transport via proton symport (periplasm)
   H+ [periplasm] + D-Lactate [periplasm] => H+ [cytosol] + D-Lactate [cytosol]
   Genes: orf00127

99. Ethanesulfonate transport via ABC system (periplasm)
   ATP [cytosol] + Ethanesulfonate [periplasm] + H2O [cytosol] => ADP [cytosol] + Ethanesulfonate [cytosol] + H+ [cytosol] + Phosphate [cytosol]
   Genes: orf02810 or (orf02810 and orf02812) or (orf02810 and orf02813) or (orf02810 and orf02812 and orf02813)

100. Ethanol reversible transport via diffusion (periplasm)
   Ethanol [periplasm] => Ethanol [cytosol]
   Genes: none (spontaneous)

101. Fructose-6-phosphate transport via phosphate antiport (periplasm)
   D-Fructose 6-phosphate [periplasm] + 2 Phosphate [cytosol] => D-Fructose 6-phosphate [cytosol] + 2 Phosphate [periplasm]

102. Fatty-acid--CoA ligase (isobutanoate transport via vectoral Co-A coupling)
   ATP [cytosol] + CoA [cytosol] + H+ [periplasm] + Isobutyrate [periplasm] => AMP [cytosol] + H+ [cytosol] + Isobutyryl-CoA [cytosol] + Diphosphate [cytosol]
   Genes: orf01707

103. Fatty-acid--CoA ligase (butanoate transport via vectoral Co-A coupling)
   ATP [cytosol] + Butyrate (n-C4:0) [periplasm] + CoA [cytosol] + H+ [periplasm] => AMP [cytosol] + Butanoyl-CoA [cytosol] + H+ [cytosol] + Diphosphate [cytosol]
   Genes: orf01707

104. Fatty-acid--CoA ligase (isovalerate transport via vectoral Co-A coupling)
   3-Methylbutanoic acid [periplasm] + ATP [cytosol] + CoA [cytosol] + H+ [periplasm] => AMP [cytosol] + H+ [cytosol] + Isovaleryl-CoA [cytosol] + Diphosphate [cytosol]
   Genes: orf01707

105. Fatty-acid--CoA ligase (pentanoate / valerate transport via vectoral Co-A coupling)
   ATP [cytosol] + CoA [cytosol] + H+ [periplasm] + Pentanoate [periplasm] => AMP [cytosol] + H+ [cytosol] + Diphosphate [cytosol] + Pentanoyl-CoA [cytosol]
   Genes: orf01707

106. FAD transporter, periplasm
   FAD [cytosol] => FAD [periplasm]
   Genes: orf01632

107. Formaldehyde transport via diffusion (periplasm)
   Formaldehyde [periplasm] => Formaldehyde [cytosol]
   Genes: none (spontaneous)

108. Iron (III) transport via ABC system (GTP) (periplasm)
   Iron (Fe3+) [periplasm] + GTP [cytosol] + H2O [cytosol] => Iron (Fe3+) [cytosol] + GDP [cytosol] + H+ [cytosol] + Phosphate [cytosol]
   Genes: orf01141

109. Enterochelin transport2 via ABC system periplasm
   ATP [cytosol] + Enterochelin [cytosol] + H2O [cytosol] => ADP [cytosol] + Enterochelin [periplasm] + H+ [cytosol] + Phosphate [cytosol]
   Genes: orf01017

110. Enterochelin transport (secretion)
   Enterochelin [cytosol] + H+ [periplasm] => Enterochelin [periplasm] + H+ [cytosol]
   Genes: orf03162

111. FMN transporter, periplasm
   FMN C17H19N4O9P [cytosol] => FMN C17H19N4O9P [periplasm]
   Genes: orf01632

112. Formamide transport
   Formamide [cytosol] => Formamide [periplasm]

113. Fructoselysine transport via proton symport (periplasm)
   Fructoselysine [periplasm] + H+ [periplasm] => Fructoselysine [cytosol] + H+ [cytosol]

114. D-fructuronate transport via proton symport, reversible (periplasm)
   D-Fructuronate [periplasm] + H+ [periplasm] => D-Fructuronate [cytosol] + H+ [cytosol]

115. L-fucose transport via proton symport (periplasm)
   L-Fucose [periplasm] + H+ [periplasm] => L-Fucose [cytosol] + H+ [cytosol]

116. Fumarate transport via diffusion in (periplasm)
   Fumarate [periplasm] => Fumarate [cytosol]
   Genes: orf02023

117. Fumarate transport via proton symport (2 H) (periplasm)
   Fumarate [periplasm] + 2 H+ [periplasm] => Fumarate [cytosol] + 2 H+ [cytosol]
   Genes: orf00198

118. Fumarate transport via proton symport (3 H) (periplasm)
   Fumarate [periplasm] + 3 H+ [periplasm] => Fumarate [cytosol] + 3 H+ [cytosol]
   Genes: orf03111 or orf03924

119. Sn-glycerol-3-phosphocholine transport via ABC system (periplasm)
   ATP [cytosol] + Sn-Glycero-3-phosphocholine [periplasm] + H2O [cytosol] => ADP [cytosol] + Sn-Glycero-3-phosphocholine [cytosol] + H+ [cytosol] + Phosphate [cytosol]
   Genes: (orf03742 and orf03743) or (orf00280 and orf00281 and orf00282 and orf00283)

120. Sn-glycerol-3-phosphoethanolamine transport via ABC system (periplasm)
   ATP [cytosol] + Sn-Glycero-3-phosphoethanolamine [periplasm] + H2O [cytosol] => ADP [cytosol] + Sn-Glycero-3-phosphoethanolamine [cytosol] + H+ [cytosol] + Phosphate [cytosol]
   Genes: (orf03742 and orf03743) or (orf00280 and orf00281 and orf00282 and orf00283)

121. Sn-glycerol-3-phosphoglycerol transport via ABC system (periplasm)
   ATP [cytosol] + Glycerophosphoglycerol [periplasm] + H2O [cytosol] => ADP [cytosol] + Glycerophosphoglycerol [cytosol] + H+ [cytosol] + Phosphate [cytosol]
   Genes: (orf03742 and orf03743) or (orf00280 and orf00281 and orf00282 and orf00283)

122. Sn-glycerol-3-phosphoethanolamine transport via ABC system (periplasm)
   ATP [cytosol] + Sn-Glycero-3-phospho-1-inositol [periplasm] + H2O [cytosol] => ADP [cytosol] + Sn-Glycero-3-phospho-1-inositol [cytosol] + H+ [cytosol] + Phosphate [cytosol]
   Genes: (orf03742 and orf03743) or (orf00280 and orf00281 and orf00282 and orf00283)

123. Sn-glycerol-3-phosphoserine transport via ABC system (periplasm)
   ATP [cytosol] + Glycerophosphoserine [periplasm] + H2O [cytosol] => ADP [cytosol] + Glycerophosphoserine [cytosol] + H+ [cytosol] + Phosphate [cytosol]
   Genes: (orf03742 and orf03743) or (orf00280 and orf00281 and orf00282 and orf00283)

124. Glucose-6-phosphate transport via phosphate antiport (periplasm)
   D-Glucose 6-phosphate [periplasm] + 2 Phosphate [cytosol] => D-Glucose 6-phosphate [cytosol] + 2 Phosphate [periplasm]

125. L-galactonate transport via proton symport (periplasm)
   L-Galactonate [periplasm] + H+ [periplasm] => L-Galactonate [cytosol] + H+ [cytosol]

126. D-galactonate transport via proton symport (periplasm)
   D-Galactonate [periplasm] + H+ [periplasm] => D-Galactonate [cytosol] + H+ [cytosol]
   Genes: orf00015

127. D-galactarte transport via proton symport, reversible (periplasm)
   D-Galactarate [periplasm] + H+ [periplasm] => D-Galactarate [cytosol] + H+ [cytosol]
   Genes: orf00532 or orf02281 or orf03461 or orf03973

128. D-galacturonate transport via proton symport, reversible (periplasm)
   D-Galacturonate [periplasm] + H+ [periplasm] => D-Galacturonate [cytosol] + H+ [cytosol]
   Genes: orf00551 or orf02897 or orf02939 or (orf00587 and orf00588 and orf00589)

129. D-galactose transport via ABC system (periplasm), EC 3.6.3.17
   ATP [cytosol] + D-Galactose [periplasm] + H2O [cytosol] => ADP [cytosol] + D-Galactose [cytosol] + H+ [cytosol] + Phosphate [cytosol]
   Genes: (orf01480 and orf01482) or (orf01481 and orf01482) or (orf03839 and orf03840) or (orf01480 and orf01481 and orf01482) or (orf03838 and orf03839 and orf03841) or (orf03838 and orf03839 and orf03840 and orf03841)

130. D-galactose transport in via proton symport (periplasm)
   D-Galactose [periplasm] + H+ [periplasm] => D-Galactose [cytosol] + H+ [cytosol]
   Genes: orf00696

131. D-Glucosamine 6-phosphate transport via phosphate antiport (periplasm)
   D-Glucosamine 6-phosphate [periplasm] + 2 Phosphate [cytosol] => D-Glucosamine 6-phosphate [cytosol] + 2 Phosphate [periplasm]

132. D-gluconate transport via proton symport, reversible (periplasm)
   D-Gluconate [periplasm] + H+ [periplasm] => D-Gluconate [cytosol] + H+ [cytosol]
   Genes: orf00293 or orf00302

133. D-glucarate transport via proton symport, reversible (periplasm)
   D-Glucarate [periplasm] + H+ [periplasm] => D-Glucarate [cytosol] + H+ [cytosol]
   Genes: orf00532 or orf02281 or orf03461 or orf03973

134. D-glucuronate transport via proton symport, reversible (periplasm)
   D-Glucuronate [periplasm] + H+ [periplasm] => D-Glucuronate [cytosol] + H+ [cytosol]
   Genes: orf00551 or orf02897 or orf02939 or orf03944 or (orf00587 and orf00588 and orf00589)

135. D-glucose transport via ABC system (periplasm), EC 3.6.3.17
   ATP [cytosol] + D-Glucose [periplasm] + H2O [cytosol] => ADP [cytosol] + D-Glucose [cytosol] + H+ [cytosol] + Phosphate [cytosol]
   Genes: orf03742 or (orf01480 and orf01482) or (orf01481 and orf01482) or (orf01480 and orf01481 and orf01482)

Subsystem: Transport, Inner Membrane